# Degradation of aromatic compounds - Duganella dendranthematis
KEGG pathway dug01220
Organism: Duganella dendranthematis (Prokaryotes > Bacteria > Betaproteobacteria > Duganella)
Projected from a reference pathway through KEGG orthologs, so not all of it need apply to this organism.
Class: Pathway map

[Reactions]
  2-Hydroxymuconate <=> gamma-Oxalocrotonate (R03966, EC 5.3.2.6). Catalysed by 4-oxalocrotonate tautomerase: HH213_22680, HH213_22705.
  2-Hydroxy-5-methyl-cis,cis-muconate <=> 2-Oxo-5-methyl-cis-muconate (R05389, EC 5.3.2.6). Catalysed by 4-oxalocrotonate tautomerase: HH213_22680, HH213_22705.
  5-Carboxymethyl-2-hydroxymuconate <=> 5-Carboxy-2-oxohept-3-enedioate (R04379, EC 5.3.3.10). Catalysed by 5-carboxymethyl-2-hydroxymuconate isomerase: HH213_08315.
  2-Carboxy-2,5-dihydro-5-oxofuran-2-acetate => 2-Oxo-2,3-dihydrofuran-5-acetate. 2-Carboxy-2,5-dihydro-5-oxofuran-2-acetate <=> 2-Oxo-2,3-dihydrofuran-5-acetate + CO2 (R03470, EC 4.1.1.44). Catalysed by 4-carboxymuconolactone decarboxylase: HH213_07120, HH213_15155, HH213_17075.
  Phenol => 4-Hydroxybenzoate. 4-Hydroxybenzoate <=> Phenol + CO2 (R01238, EC 4.1.1.61). Catalysed by flavin prenyltransferase: HH213_10455.
  epsilon-Caprolactone => 6-Hydroxyhexanoic acid. epsilon-Caprolactone + H2O <=> 6-Hydroxyhexanoic acid (R03751, EC 3.1.1.17). Catalysed by gluconolactonase: HH213_09440.
  1-Hydroxymethylnaphthalene => 1-Naphthaldehyde. 1-Hydroxymethylnaphthalene + NAD+ <=> 1-Naphthaldehyde + NADH + H+ (R06917, EC 1.1.1.1). Catalysed by S-(hydroxymethyl)glutathione dehydrogenase / alcohol dehydrogenase: HH213_15805, HH213_25935.
  (2-Naphthyl)methanol => 2-Naphthaldehyde. (2-Naphthyl)methanol + NAD+ <=> 2-Naphthaldehyde + NADH + H+ (R06927, EC 1.1.1.1). Catalysed by S-(hydroxymethyl)glutathione dehydrogenase / alcohol dehydrogenase: HH213_15805, HH213_25935.
